# De Novo Triacylglycerol Biosynthesis TG(18:3(6Z,9Z,12Z)/22:5(7Z,10Z,13Z,16Z,19Z)/22:5(4Z,7Z,10Z,13Z,16Z)) (PW139506)

Organism: Mus musculus
Category: Metabolic
Propagated by homology from PW025578

## Reactions among these elements
1. Dihydroxyacetone phosphate + NADH => Glycerol 3-phosphate + NAD; enzyme: Glycerol-3-phosphate dehydrogenase [NAD(+)], cytoplasmic (Gpd1)
2. γ-Linolenoyl-CoA + Glycerol 3-phosphate => Coenzyme A + LysoPA(18:3(6Z,9Z,12Z)/0:0); enzyme: Glycerol-3-phosphate acyltransferase (Gpam)
3. LysoPA(18:3(6Z,9Z,12Z)/0:0) + Clupanodonoyl-CoA => Coenzyme A + PA(18:3(6Z,9Z,12Z)/22:5(7Z,10Z,13Z,16Z,19Z)); enzyme: 1-Acyl-sn-glycerol-3-phosphate acyltransferase (Agpat2)
4. PA(18:3(6Z,9Z,12Z)/22:5(7Z,10Z,13Z,16Z,19Z)) + Water => DG(18:3(6Z,9Z,12Z)/22:5(7Z,10Z,13Z,16Z,19Z)/0:0) + Phosphate; enzyme: Phosphatidate phosphatase (Lpin1)
5. DG(18:3(6Z,9Z,12Z)/22:5(7Z,10Z,13Z,16Z,19Z)/0:0) + Osbondoyl-CoA => TG(18:3(6Z,9Z,12Z)/22:5(7Z,10Z,13Z,16Z,19Z)/22:5(4Z,7Z,10Z,13Z,16Z)) + Coenzyme A; enzyme: Diacylglycerol O-acyltransferase

## Proteins
Glycerol-3-phosphate dehydrogenase [NAD(+)], cytoplasmic (Gpd1, P13707); Glycerol-3-phosphate dehydrogenase [NAD(+)], cytoplasmic (Gpd1, Q5DTS5); Glycerol-3-phosphate acyltransferase; 1-acyl-sn-glycerol-3-phosphate acyltransferase

## Genes in the diagram
Gpam, Agpat1, Lpin1, Dgat1

## Metabolites
Clupanodonoyl-CoA; Coenzyme A; DG(18:3(6Z,9Z,12Z)/22:5(7Z,10Z,13Z,16Z,19Z)/0:0); Dihydroxyacetone phosphate; Glycerol 3-phosphate; Hydrogen Ion; LysoPA(18:3(6Z,9Z,12Z)/0:0); NAD; NADH; Osbondoyl-CoA; PA(18:3(6Z,9Z,12Z)/22:5(7Z,10Z,13Z,16Z,19Z)); Phosphate; TG(18:3(6Z,9Z,12Z)/22:5(7Z,10Z,13Z,16Z,19Z)/22:5(4Z,7Z,10Z,13Z,16Z)); Water; γ-Linolenoyl-CoA

## Description
A triglyceride (TG, triacylglycerol, TAG, or triacylglyceride) is an ester derived from glycerol and three fatty acids. Triglycerides are the main constituents of body fat in humans and other animals, as well as vegetable fat. They are also present in the blood to enable the bidirectional transference of adipose fat and blood glucose from the liver, and are a major component of human skin oils. (Wikipedia) De novo biosynthesis of triglycerides is also known as the phosphatidic acid pathway, and it is mainly associated with the liver and adipose tissue. All membrane-localized enzymes are coloured dark green in the image. First, dihydroxyacetone phosphate (or glycerone phosphate) from glycolysis is used by the cytosolic enzyme glycerol-3-phosphate dehydrogenase [NAD(+)] to synthesize sn-glycerol 3-phosphate. Second, the mitochondrial outer membrane enzyme glycerol-3-phosphate acyltransferase esterifies an acyl-group to the sn-1 position of sn-glycerol 3-phosphate to form 1-acyl-sn-glycerol 3-phosphate (lysophosphatidic acid or LPA). The next three steps are localized to the endoplasmic reticulum membrane. The enzyme 1-acyl-sn-glycerol-3-phosphate acyltransferase converts LPA into phosphatidic acid (1,2-diacyl-sn-glycerol 3-phosphate) by esterifying an acyl-group to the sn-2 position of the glycerol backbone. Next, magnesium-dependent phosphatidate phosphatase catalyzes the conversion of phosphatidic acid into diacylglycerol. Last, the enzyme diacylglycerol O-acyltransferase synthesizes triacylglycerol from diacylglycerol and a fatty acyl-CoA.